One subsystem of gapfilled_cpd15560_c0 (C-CoMP-STC/GEM-mit1002), a genome-scale metabolic model of an organism or community that the file does not name: 11 reactions and 16 genes.
The model file names no subsystems; reactions are grouped by the subsystem or pathway that their identifiers have in BiGG, VMH, KEGG or MetaCyc, so a group may be only a fragment of its pathway.

1. 2-phenylacetamide amidohydrolase, EC 3.5.1.4
   H2O + H+ + 2-Phenylacetamide ⇌ NH3 + PACT  (cytosol)
   Genes: 3639

2. acetaldehyde:NAD+ oxidoreductase (CoA-acetylating), EC 1.2.1.10
   NAD + CoA + Acetaldehyde ⇌ NADH + Acetyl-CoA + H+  (cytosol)
   Genes: 616 or 1394 or 3149 or 358 or 1446

3. Succinyl-CoA:acetyl-CoA C-acyltransferase, EC 2.3.1.-, 2.3.1.16, 2.3.1.174
   Acetyl-CoA + Succinyl-CoA ⇌ CoA + 3-Oxoadipyl-CoA  (cytosol)

4. (S)-3-hydroxyacyl-CoA:NAD+ oxidoreductase, EC 1.1.1.157, 1.1.1.35
   NAD + 4 H+ + (3S)-3-Hydroxyadipyl-CoA ⇌ NADH + 3-Oxoadipyl-CoA  (cytosol)
   Genes: 1681 or 1248 or 555

5. L-Phenylalanine,tetrahydrobiopterin:oxygen oxidoreductase (4-hydroxylating), EC 1.14.16.1
   O2 + L-Phenylalanine + Tetrahydrobiopterin → H2O + L-Tyrosine + Dihydrobiopterin  (cytosol)
   Genes: 1115

6. 4-hydroxy-2-oxopentanoate pyruvate-lyase (acetaldehyde-forming), EC 4.1.3.39
   Pyruvate + Acetaldehyde ⇌ 4-Hydroxy-2-oxovalerate  (cytosol)
   Genes: 2018

7. 2-oxopent-4-enoate hydratase, EC 4.2.1.80
   H2O + Oxopent-4-enoate → 4-Hydroxy-2-oxovalerate  (cytosol)
   Genes: 3231

8. L-Phenylalanine:2-oxoglutarate aminotransferase, EC 2.6.1.1, 2.6.1.5, 2.6.1.57
   2-Oxoglutarate + L-Phenylalanine ⇌ L-Glutamate + Phenylpyruvate  (cytosol)
   Genes: 2548 or 2073 or 2183

9. Phenylpyruvate:oxygen oxidoreductase (hydroxylating,decarboxylating), EC 1.13.11.27
   O2 + Phenylpyruvate → CO2 + 2-Hydroxyphenylacetate  (cytosol)
   Genes: 1490

10. Phenyllactate:NAD+ oxidoreductase, EC 1.1.1.222, 1.1.1.237
   NAD + PLCT ⇌ NADH + H+ + Phenylpyruvate  (cytosol)

11. L-phenylalanine ammonia-lyase (trans-cinnamate-forming), EC 4.3.1.24, 4.3.1.25, 4.3.1.5
   L-Phenylalanine → NH3 + (E)-Cinnamate  (cytosol)

Subsystem: Phenylalanine metabolism